Path2Models BMID000000142437: Glyoxylate and dicarboxylate metabolism
Organism: Chlamydia trachomatis serovar G (strain G/11222)
8 reactions and 5 genes.
The model assigns no subsystems; reactions are grouped by the KEGG pathway of their KEGG reaction, so a group may be only a fragment of its pathway. Arrows are two-way because the pipeline did not curate directions.

1. citrate hydro-lyase (cis-aconitate-forming), EC 4.2.1.3, 4.2.1.4
   H2O + cis-aconitate(3-) <-> citrate  (intracellular)

2. acetyl-CoA:oxaloacetate C-acetyltransferase (thioester-hydrolysing), EC 2.3.3.1, 2.3.3.3, 4.1.3.7
   H2O + acetyl-CoA(4-) + oxaloacetate <-> H(+) + CoA + citrate  (intracellular)

3. 10-Formyltetrahydrofolate amidohydrolase, EC 3.5.1.10
   H2O + 10-formyltetrahydrofolate(2-) <-> H(+) + formate + (6S)-5,6,7,8-tetrahydrofolate  (intracellular)

4. 5,10-Methylenetetrahydrofolate:glycine hydroxymethyltransferase, EC 2.1.2.1
   (6R)-5,10-methylenetetrahydrofolate + H2O + glycine <-> L-serine + (6S)-5,6,7,8-tetrahydrofolate  (intracellular)
   Genes: G11222_02240 or MetaCyc_GJU4_458_MONOMER

5. L-Serine:glyoxylate aminotransferase, EC 2.6.1.45
   L-serine + glyoxylate <-> glycine + 3-hydroxypyruvate  (intracellular)
   Genes: G11222_02240

6. glycine synthase, EC 1.4.4.2, 1.8.1.4, 2.1.2.10
   glycine + (6S)-5,6,7,8-tetrahydrofolate + NAD(+) <-> NADH(2-) + CO(2) + NH4(+) + (6R)-5,10-methylenetetrahydrofolate  (intracellular)
   Genes: G11222_01445 or MetaCyc_GJU4_588_MONOMER

7. (S)-malate:NAD+ oxidoreductase, EC 1.1.1.299, 1.1.1.37, 1.1.1.38
   H(+) + NADH(2-) + oxaloacetate <-> NAD(+) + (S)-malate  (intracellular)
   Genes: G11222_01945

8. hydrogen-peroxide:hydrogen-peroxide oxidoreductase, EC 1.11.1.21, 1.11.1.6
   2 H2O + dioxygen <-> 2 hydrogen peroxide  (intracellular)